# De Novo Triacylglycerol Biosynthesis TG(10:0/8:0/i-19:0) (SMP0101456, PW102496)

Organism: Mus musculus
Category: Metabolic
Propagated by homology from PW032816

## Description
A triglyceride (TG, triacylglycerol, TAG, or triacylglyceride) is an ester derived from glycerol and three fatty acids. Triglycerides are the main constituents of body fat in humans and other animals, as well as vegetable fat. They are also present in the blood to enable the bidirectional transference of adipose fat and blood glucose from the liver, and are a major component of human skin oils (Wikipedia). De novo biosynthesis of triglycerides is also known as the phosphatidic acid pathway, and it is mainly associated with the liver and adipose tissue. All membrane-localized enzymes are coloured dark green in the image. First, dihydroxyacetone phosphate (or glycerone phosphate) from glycolysis is used by the cytosolic enzyme glycerol-3-phosphate dehydrogenase [NAD(+)] to synthesize sn-glycerol 3-phosphate. Second, the mitochondrial outer membrane enzyme glycerol-3-phosphate acyltransferase esterifies an acyl-group to the sn-1 position of sn-glycerol 3-phosphate to form 1-acyl-sn-glycerol 3-phosphate (lysophosphatidic acid or LPA). The next three steps are localized to the endoplasmic reticulum membrane. The enzyme 1-acyl-sn-glycerol-3-phosphate acyltransferase converts LPA into phosphatidic acid (1,2-diacyl-sn-glycerol 3-phosphate) by esterifying an acyl-group to the sn-2 position of the glycerol backbone. Next, magnesium-dependent phosphatidate phosphatase catalyzes the conversion of phosphatidic acid into diacylglycerol. Last, the enzyme diacylglycerol O-acyltransferase synthesizes triacylglycerol from diacylglycerol and a fatty acyl-CoA.

## Reactions
1. NADH + Dihydroxyacetone phosphate + Hydrogen Ion => NAD + Glycerol 3-phosphate; catalyst: Glycerol-3-phosphate dehydrogenase [NAD(+)], cytoplasmic (Gpd1)
2. Decanoyl-CoA + Glycerol 3-phosphate => Coenzyme A + LPA(10:0/0:0); catalyst: Glycerol-3-phosphate acyltransferase 1, mitochondrial (Gpam)
3. Transport: LPA(10:0/0:0) [Mitochondrial Outer Membrane] => LPA(10:0/0:0) [Endoplasmic Reticulum Membrane]
4. LPA(10:0/0:0) + Octanoyl-CoA => Coenzyme A + PA(10:0/8:0); catalyst: 1-acyl-sn-glycerol-3-phosphate acyltransferase beta (Agpat2)
5. Water + PA(10:0/8:0) => DG(10:0/8:0/0:0) + Phosphate; catalyst: Phosphatidate phosphatase LPIN1 (Lpin1)
6. Isononadecanoyl-CoA + DG(10:0/8:0/0:0) => Coenzyme A + TG(10:0/8:0/i-19:0); catalyst: Diacylglycerol O-acyltransferase 1 (Dgat1)

## Linked pathways
Glycolysis via Dihydroxyacetone phosphate

## Proteins
Diacylglycerol O-acyltransferase 1 (Dgat1, Q9Z2A7); Glycerol-3-phosphate acyltransferase 1, mitochondrial (Gpam, Q61586); Phosphatidate phosphatase LPIN1 (Lpin1, Q91ZP3); 1-acyl-sn-glycerol-3-phosphate acyltransferase beta (Agpat2, Q8K3K7); Glycerol-3-phosphate dehydrogenase [NAD(+)], cytoplasmic (Gpd1, P13707)

## Metabolites
Coenzyme A; DG(10:0/8:0/0:0); Decanoyl-CoA; Dihydroxyacetone phosphate; Glycerol 3-phosphate; Hydrogen Ion; Isononadecanoyl-CoA; LPA(10:0/0:0); NAD; NADH; Octanoyl-CoA; PA(10:0/8:0); Phosphate; TG(10:0/8:0/i-19:0); Water

## References
PMID 8944226